One subsystem of Lactobacillus rhamnosus strain Lrh18 (Tjmoutinho/Lactobacillus), a genome-scale metabolic model of Lacticaseibacillus rhamnosus: 10 reactions and 6 genes.
The model file names no subsystems; reactions are grouped by the subsystem or pathway that their identifiers have in BiGG, VMH, KEGG or MetaCyc, so a group may be only a fragment of its pathway.

reaction | equation | compartment | EC | gene rule | PMID
CoA:apo-[acyl-carrier-protein] pantetheinephosphotransferase | CoA + apo-ACP <-> Adenosine 3-5-bisphosphate + ACP | cytosol | 2.7.8.-, 2.7.8.7 | 47715_._164_._peg_._490 | -
ATP:pantothenate 4'-phosphotransferase | ATP + PAN <-> ADP + H+ + 4-phosphopantothenate | cytosol | 2.7.1.33 | 47715_._164_._peg_._2779 or 47715_._164_._peg_._2779 | -
(R)-4'-Phosphopantothenate:L-cysteine ligase | CTP + L-Cysteine + 4-phosphopantothenate -> PPi + CMP + 2 H+ + (R)-4'-Phosphopantothenoyl-L-cysteine | cytosol | 6.3.2.5 | 47715_._164_._peg_._2028 | -
ATP:pantothenate 4'-phosphotransferase | ATP + N-Pantothenoylcysteine <-> ADP + H+ + (R)-4'-Phosphopantothenoyl-L-cysteine | cytosol | 2.7.1.33 | 47715_._164_._peg_._2779 | -
N-[(R)-4'-Phosphopantothenoyl]-L-cysteine carboxy-lyase | H+ + (R)-4'-Phosphopantothenoyl-L-cysteine -> CO2 + Phosphopantetheine | cytosol | 4.1.1.36 | 47715_._164_._peg_._2028 and 47715_._164_._peg_._2028 | -
ATP:pantetheine-4'-phosphate adenylyltransferase | ATP + Phosphopantetheine <-> PPi + Dephospho-CoA | cytosol | 2.7.7.3 | 47715_._164_._peg_._1000 | -
ATP:dephospho-CoA 3'-phosphotransferase | ATP + Dephospho-CoA -> ADP + CoA + H+ | cytosol | 2.7.1.24 | 47715_._164_._peg_._1714 | -
ATP:pantothenate 4'-phosphotransferase | ATP + Pantetheine <-> ADP + H+ + Phosphopantetheine | cytosol | 2.7.1.33, 2.7.1.34 | 47715_._164_._peg_._2779 | -
(R)-4'-Phosphopantothenate:L-cysteine ligase | ATP + L-Cysteine + 4-phosphopantothenate -> PPi + AMP + 2 H+ + (R)-4'-Phosphopantothenoyl-L-cysteine | cytosol | 6.3.2.5, 6.3.2.51 | 47715_._164_._peg_._2028 | -
5,10-Methylenetetrahydrofolate:3-methyl-2-oxobutanoate hydroxymethyltransferase | H2O + 3-Methyl-2-oxobutanoate + 5-10-Methylenetetrahydrofolate <-> Tetrahydrofolate + 2-Dehydropantoate | cytosol | 2.1.2.11 | 47715_._164_._peg_._1666 | -

Subsystem: Pantothenate and CoA biosynthesis